Cardiolipin Biosynthesis CL(8:0/14:0/i-14:0/a-25:0) (SMP0674598)

Organism: Rattus norvegicus
Category: Metabolite Pathway / Metabolic
Propagated by homology from SMP0230382

Summary
Cardiolipin (CL) is an important component of the inner mitochondrial membrane where it constitutes about 20% of the total lipid composition. It is essential for the optimal function of numerous enzymes that are involved in mitochondrial energy metabolism (Wikipedia). Cardiolipin biosynthesis occurs mainly in the mitochondria, but there also exists an alternative synthesis route for CDP-diacylglycerol that takes place in the endoplasmic reticulum. This second route may supplement this pathway. All membrane-localized enzymes are coloured dark green in the image. First, dihydroxyacetone phosphate (or glycerone phosphate) from glycolysis is used by the cytosolic enzyme glycerol-3-phosphate dehydrogenase [NAD(+)] to synthesize sn-glycerol 3-phosphate. Second, the mitochondrial outer membrane enzyme glycerol-3-phosphate acyltransferase esterifies an acyl-group to the sn-1 position of sn-glycerol 3-phosphate to form 1-acyl-sn-glycerol 3-phosphate (lysophosphatidic acid or LPA). Third, the enzyme 1-acyl-sn-glycerol-3-phosphate acyltransferase converts LPA into phosphatidic acid (PA or 1,2-diacyl-sn-glycerol 3-phosphate) by esterifying an acyl-group to the sn-2 position of the glycerol backbone. PA is then transferred to the inner mitochondrial membrane to continue cardiolipin synthesis. Fourth, magnesium-dependent phosphatidate cytidylyltransferase catalyzes the conversion of PA into CDP-diacylglycerol. Fifth, CDP-diacylglycerol--glycerol-3-phosphate 3-phosphatidyltransferase synthesizes phosphatidylglycerophosphate (PGP). Sixth, phosphatidylglycerophosphatase and protein-tyrosine phosphatase dephosphorylates PGP to form phosphatidylglycerol (PG). Last, cardiolipin synthase catalyzes the synthesis of cardiolipin by transferring a phosphatidyl group from a second CDP-diacylglycerol to PG. It requires a divalent metal cation cofactor.

References
PMID 15057822, PMID 22673903, PMID 15489334, PMID 15632090